One subsystem of AGORA2 Streptococcus mitis SK1073, a genome-scale metabolic model of Streptococcus mitis SK1073, version 2.01: 57 reactions and 38 genes.

- AMP + ATP <=> 2 ADP in the cytosol. Adenylate Kinase (EC 2.7.4.3), encoded by 1008452.3.999_17.peg. Rhea 12976; KEGG R00127; MetaNetX MNXR95450.
- AMP + triphosphate(5-) <=> ADP + Diphosphate in the cytosol. adenylate kinase (Inorganic triphosphate) (EC 2.7.4.3), encoded by WP_001050437.1 or HMPREF9958_RS08165. MetaNetX MNXR480.
- AMP + GTP <=> ADP + GDP in the cytosol. Adentylate Kinase (GTP) (EC 2.7.4.10, 2.7.4.4), encoded by 1008452.3.999_17.peg. MetaNetX MNXR95452.
- ATP => 3,5-cyclic AMP(1-) + Diphosphate in the cytosol. Adenylate Cyclase (EC 4.6.1.1), encoded by (WP_000681277.1 or HMPREF9958_RS12140) or (WP_000681277.1 or HMPREF9958_RS12140). Rhea 15392; KEGG R00089; MetaNetX MNXR95444.
- Adenosine + ATP => ADP + AMP + proton in the cytosol. Adenosine Kinase (EC 2.7.1.20, 2.7.1.74), encoded by WP_000516178.1 or HMPREF9958_RS11305. Rhea 20827; KEGG R00185; MetaNetX MNXR95456.
- ADPribose + Water => AMP + 2 proton + alpha-D-Ribose 5-phosphate in the cytosol. ADPribose Diphosphatase (EC 3.6.1.13), encoded by HMPREF9958_RS12530 or WP_000393819.1. MetaNetX MNXR95480.
- Water + adenosine 3,5-bismonophosphate(4-) => AMP + hydrogenphosphate in the cytosol. 3, 5-Bisphosphate Nucleotidase (EC 3.1.3.7, 3.1.3.97), no gene assigned. Rhea 10043; KEGG R00188; MetaNetX MNXR96321.
- ATP + Cytidine => ADP + CMP + proton in the cytosol. ATPcytidine 5-Phosphotransferase (EC 2.7.1.213, 2.7.1.48), encoded by HMPREF9958_RS09470 or WP_001181381.1. Rhea 24677; KEGG R00513; MetaNetX MNXR97041.
- Cytidine + GTP => CMP + GDP + proton in the cytosol. cytidine kinase (GTP) (EC 2.7.1.213, 2.7.1.48), encoded by HMPREF9958_RS09470 or WP_001181381.1. Rhea 28165; KEGG R00517; MetaNetX MNXR97042.
- ATP + CMP <=> ADP + CDP in the cytosol. Cytidylate Kinase (CMP) (EC 2.7.4.14, 2.7.4.25), encoded by WP_000849405.1 or HMPREF9958_RS03635. Rhea 11603; KEGG R00512; MetaNetX MNXR97047.
- AMP + CTP <=> ADP + CDP in the cytosol. adenylate kinase (CTP), encoded by 1008452.3.999_17.peg.
- ATP + CDP <=> ADP + CTP in the cytosol. Nucleoside-Diphosphate Kinase (ATP:CDP) (EC 2.7.4.6), encoded by HMPREF9958_RS0102590 or WP_025171451.1. Rhea 25240; KEGG R00570; MetaNetX MNXR101936.
- CTP + Reduced thioredoxin => dCTP + Water + Oxidized thioredoxin in the cytosol. ribonucleoside-triphosphate reductase (CTP) (EC 1.17.4.2), encoded by HMPREF9958_RS08295. KEGG R02022; MetaNetX MNXR104076.
- AMP + dCTP <=> ADP + dCDP in the cytosol. adenylate kinase (dCTP), encoded by 1008452.3.999_17.peg.
- ATP + dCMP <=> ADP + dCDP in the cytosol. Cytidylate Kinase (dCMP) (EC 2.7.4.13, 2.7.4.14, 2.7.4.25), encoded by WP_000849405.1 or HMPREF9958_RS03635. Rhea 25097; KEGG R01665; MetaNetX MNXR97053.
- ATP + dCDP <=> ADP + dCTP in the cytosol. Nucleoside-Diphosphate Kinase (ATP:dCDP) (EC 2.7.4.6), encoded by HMPREF9958_RS0102590 or WP_025171451.1. Rhea 27681; KEGG R02326; MetaNetX MNXR101939.
- CDP + Reduced thioredoxin => dCDP + Water + Oxidized thioredoxin in the cytosol. Ribonucleoside-Diphosphate Reductase (CDP) (EC 1.17.4.1), encoded by HMPREF9958_RS08490 and HMPREF9958_RS09595 and HMPREF9958_RS09590. KEGG R02024; MetaNetX MNXR104064.
- ATP + dGMP <=> ADP + dGDP in the cytosol. Deoxyguanylate Kinase (dGMP:ATP) (EC 2.7.4.12, 2.7.4.13, 2.7.4.8), encoded by (gmk or HMPREF9958_RS07210) or (HMPREF9958_RS07210 or gmk). Rhea 12700; KEGG R02090; MetaNetX MNXR97320.
- AMP + dGTP <=> ADP + dGDP in the cytosol. adenylate kinase (dGTP), encoded by 1008452.3.999_17.peg.
- ATP + dGDP <=> ADP + dGTP in the cytosol. Nucleoside-Diphosphate Kinase (ATP:dGDP) (EC 2.7.4.6), encoded by HMPREF9958_RS0102590 or WP_025171451.1. Rhea 27693; KEGG R01857; MetaNetX MNXR96118.
- ATP + Deoxyuridine => ADP + dUMP + proton in the cytosol. Deoxyuridine Kinase (ATP:Deoxyuridine) (EC 2.7.1.145, 2.7.1.21), encoded by WP_000068129.1 or HMPREF9958_RS11880. Rhea 28209; KEGG R02099; MetaNetX MNXR97817.
- dUMP + 5,10-Methylenetetrahydrofolate => 7,8-Dihydrofolate + dTMP in the cytosol. Thymidylate Synthase (EC 2.1.1.45), encoded by 1008452.3.662_20.peg. KEGG R02101; MetaNetX MNXR104889.
- ATP + dTMP => ADP + dTDP in the cytosol. DTMP Kinase (EC 2.7.4.12, 2.7.4.13, 2.7.4.9), encoded by HMPREF9958_RS12655 or WP_000033394.1. Rhea 13520; KEGG R02094; MetaNetX MNXR97804.
- AMP + dTTP <=> ADP + dTDP in the cytosol. adenylate kinase (dTTP), encoded by 1008452.3.999_17.peg.
- ATP + dTDP <=> ADP + dTTP in the cytosol. Nucleoside-Diphosphate Kinase (ATP:dTDP) (EC 2.7.4.6), encoded by HMPREF9958_RS0102590 or WP_025171451.1. Rhea 27685; KEGG R02093; MetaNetX MNXR101937.
- ATP + dUMP <=> ADP + dUDP in the cytosol. ATP:dUMP Phosphotransferase (EC 3.2.1.18), encoded by (gmk or HMPREF9958_RS07210) or WP_000033394.1. MetaNetX MNXR70065.
- AMP + dUTP <=> ADP + dUDP in the cytosol. adenylate kinase (dUTP), encoded by 1008452.3.999_17.peg.
- ATP + dUDP <=> ADP + dUTP in the cytosol. Nucleoside-Diphosphate Kinase (ATP:dUDP) (EC 2.7.4.6), encoded by HMPREF9958_RS0102590 or WP_025171451.1. Rhea 28585; KEGG R02331; MetaNetX MNXR101938.
- Deoxyuridine + hydrogenphosphate <=> 2-Deoxy-D-ribose 1-phosphate + uracil in the cytosol. Deoxyuridine Phosphorylase (EC 2.4.2.1, 2.4.2.2, 2.4.2.3, 2.4.2.4), encoded by (HMPREF9958_RS09830 or HMPREF9958_RS09820) or (HMPREF9958_RS09860 or WP_001202959.1) or (WP_000022091.1 or WP_000143437.1). Rhea 22827; KEGG R02484; MetaNetX MNXR97818.
- ATP + GDP <=> ADP + GTP in the cytosol. Nucleoside-Diphosphate Kinase (ATP:GDP) (EC 2.7.4.6), encoded by HMPREF9958_RS0102590 or WP_025171451.1. Rhea 27689; KEGG R00330; MetaNetX MNXR96119.
- ATP + dIDP <=> ADP + dITP(4-) in the cytosol. Nucleoside-Diphosphate Kinase (ATP:DIDP) (EC 2.7.4.6), encoded by WP_025171451.1. Rhea 30942; KEGG R03530; MetaNetX MNXR101934.
- ATP + UDP <=> ADP + UTP in the cytosol. Nucleoside-Diphosphate Kinase (ATP:UDP) (EC 2.7.4.6), encoded by 1008452.3.949_16.peg. Rhea 25101; KEGG R00156; MetaNetX MNXR101935.
- ATP + Ammonium + UTP => ADP + CTP + 2 proton + hydrogenphosphate in the cytosol. CTP Synthase (NH3) (EC 6.3.4.2), encoded by HMPREF9958_RS10215. Rhea 16600; KEGG R00571; MetaNetX MNXR96944.
- Cytidine + UTP => CMP + proton + UDP in the cytosol. UTPcytidine 5-phosphotransferase (EC 2.7.1.48), encoded by HMPREF9958_RS09470 or WP_001181381.1. MetaNetX MNXR73672.
- Reduced thioredoxin + UTP => dUTP + Water + Oxidized thioredoxin in the cytosol. ribonucleoside-triphosphate reductase (UTP) (EC 1.17.4.2), encoded by HMPREF9958_RS08295. KEGG R02023; MetaNetX MNXR104079.
- AMP + UTP <=> ADP + UDP in the cytosol. Uridine triphosphate:AMP phosphotransferase (EC 2.7.4.10), encoded by 1008452.3.999_17.peg. MetaNetX MNXR73615.
- ATP + Nucleoside phosphate <=> ADP + Nucleoside diphosphate in the cytosol. ATP:nucleoside-phosphate phosphotransferase, encoded by HMPREF9958_RS07210 or gmk.
- Adenosine + hydrogenphosphate <=> Adenine + alpha-D-Ribose 1-phosphate in the cytosol. Purine-Nucleoside Phosphorylase (Adenosine) (EC 2.4.2.1), encoded by (HMPREF9958_RS09830 or HMPREF9958_RS09820) or (WP_000022091.1 or WP_000143437.1). Rhea 27645; KEGG R01561; MetaNetX MNXR103343.
- hydrogenphosphate + xanthosine <=> alpha-D-Ribose 1-phosphate + Xanthine in the cytosol. Purine-Nucleoside Phosphorylase (Xanthosine) (EC 2.4.2.-, 2.4.2.1), encoded by (HMPREF9958_RS09820 or HMPREF9958_RS09830) or (WP_000143437.1 or WP_000022091.1). Rhea 27641; KEGG R02297; MetaNetX MNXR103349.
- ADP + Reduced thioredoxin => dADP + Water + Oxidized thioredoxin in the cytosol. Ribonucleoside-Diphosphate Reductase (ADP) (EC 1.17.4.1), encoded by HMPREF9958_RS09590 and HMPREF9958_RS08490 and HMPREF9958_RS09595. KEGG R02017; MetaNetX MNXR104060.
- AMP + dATP <=> ADP + dADP in the cytosol. adenylate kinase (dATP), encoded by 1008452.3.999_17.peg.
- dATP + GMP <=> dADP + GDP in the cytosol. guanylate kinase (GMPdATP) (EC 2.7.4.8), encoded by HMPREF9958_RS07210 or gmk. MetaNetX MNXR69139.
- ATP + dADP <=> ADP + dATP in the cytosol. Nucleoside-Diphosphate Kinase (ATP:dADP) (EC 2.7.4.6), encoded by HMPREF9958_RS0102590 or WP_025171451.1. Rhea 27677; KEGG R01137; MetaNetX MNXR101940.
- ATP + dAMP(2-) <=> ADP + dADP in the cytosol. ATP:AMP Phosphotransferase Ec:2.7.4.11, encoded by WP_001050437.1 or HMPREF9958_RS08165. MetaNetX MNXR68634.
- GDP + Reduced thioredoxin => dGDP + Water + Oxidized thioredoxin in the cytosol. Ribonucleoside-Diphosphate Reductase (GDP) (EC 1.17.4.1), encoded by HMPREF9958_RS08490 and HMPREF9958_RS09595 and HMPREF9958_RS09590. KEGG R02019; MetaNetX MNXR104062.
- Reduced thioredoxin + UDP => dUDP + Water + Oxidized thioredoxin in the cytosol. Ribonucleoside-Diphosphate Reductase (UDP) (EC 1.17.4.1), encoded by HMPREF9958_RS08490 and HMPREF9958_RS09595 and HMPREF9958_RS09590. KEGG R02018; MetaNetX MNXR104066.
- ATP + Reduced thioredoxin => dATP + Water + Oxidized thioredoxin in the cytosol. ribonucleoside-triphosphate reductase (ATP) (EC 1.17.4.2), encoded by HMPREF9958_RS08295. KEGG R02014; MetaNetX MNXR104070.
- GTP + Reduced thioredoxin => dGTP + Water + Oxidized thioredoxin in the cytosol. ribonucleoside-triphosphate reductase (GTP) (EC 1.17.4.2), encoded by HMPREF9958_RS08295. KEGG R02020; MetaNetX MNXR104073.
- ATP + Thymidine => ADP + dTMP + proton in the cytosol. Thymidine Kinase (ATP:Thymidine) (EC 2.7.1.145, 2.7.1.21), encoded by WP_000068129.1 or HMPREF9958_RS11880. KEGG R01567; MetaNetX MNXR104885.
- ATP + UMP <=> ADP + UDP in the cytosol. UMP Kinase (EC 2.7.4.14, 2.7.4.22, 2.7.4.4), encoded by (HMPREF9958_RS08165 or WP_001050437.1) or (HMPREF9958_RS07210 or gmk). KEGG R00158; MetaNetX MNXR105118.
- L-aspartate + GTP + IMP => N6-(1,2-Dicarboxyethyl)-AMP + GDP + 2 proton + hydrogenphosphate in the cytosol. Adenylosuccinate Synthase (EC 6.3.4.4), encoded by 1008452.3.384.peg. Rhea 15756; KEGG R01135; MetaNetX MNXR95495.
- Cytidine + ITP(3-) => CMP + proton + IDP(3-) in the cytosol. ITPcytidine 5-phosphotransferase (EC 2.7.4.14), encoded by HMPREF9958_RS03635 or WP_000849405.1. MetaNetX MNXR73711.
- ATP + IDP(3-) <=> ADP + ITP(3-) in the cytosol. Nucleoside-Diphosphate Kinase (ATP:IDP) (EC 2.7.4.6), encoded by HMPREF9958_RS0102590 or WP_025171451.1. Rhea 30350; KEGG R00722; MetaNetX MNXR101941.
- ATP + GMP <=> ADP + GDP in the cytosol. Guanylate Kinase (GMP:ATP) (EC 2.7.4.8), encoded by (gmk or HMPREF9958_RS07210) or (gmk or HMPREF9958_RS07210). Rhea 20783; KEGG R00332; MetaNetX MNXR100144.
- GMP + 2 proton + Nicotinamide adenine dinucleotide phosphate - reduced => IMP + Nicotinamide adenine dinucleotide phosphate + Ammonium in the cytosol. GMP Reductase (EC 1.7.1.7), encoded by 1008452.3.1816.peg. Rhea 17188; KEGG R01134; MetaNetX MNXR100382.
- Water + IMP + Nicotinamide adenine dinucleotide => proton + Nicotinamide adenine dinucleotide - reduced + Xanthosine 5-phosphate in the cytosol. IMP Dehydrogenase (EC 1.1.1.205), encoded by 1008452.3.1457_19.peg. Rhea 11711; KEGG R01130; MetaNetX MNXR100830.
- ATP + L-glutamine + Water + Xanthosine 5-phosphate => AMP + L-glutamate + GMP + 2 proton + Diphosphate in the cytosol. GMP Synthase (EC 6.3.5.2), encoded by 1008452.3.1184_17.peg. Rhea 11683; KEGG R01231; MetaNetX MNXR100384.

Genes: 1008452.3.999_17.peg, WP_001050437.1, HMPREF9958_RS08165, WP_000681277.1, HMPREF9958_RS12140, WP_000516178.1, HMPREF9958_RS11305, HMPREF9958_RS12530, WP_000393819.1, 1008452.3.384.peg, HMPREF9958_RS10215, HMPREF9958_RS09470, WP_001181381.1, HMPREF9958_RS03635, WP_000849405.1, gmk, HMPREF9958_RS07210, HMPREF9958_RS12655, WP_000033394.1, WP_000068129.1, HMPREF9958_RS11880, HMPREF9958_RS09830, HMPREF9958_RS09820, HMPREF9958_RS09860, WP_001202959.1, WP_000022091.1, WP_000143437.1, 1008452.3.1816.peg, 1008452.3.1184_17.peg, 1008452.3.1457_19.peg, HMPREF9958_RS0102590, WP_025171451.1, 1008452.3.949_16.peg, HMPREF9958_RS09590, HMPREF9958_RS08490, HMPREF9958_RS09595, HMPREF9958_RS08295, 1008452.3.662_20.peg

Subsystem: Nucleotide interconversion